Unassigned in Staphylococcus aureus M1095
Subsystem of AGORA2 Staphylococcus aureus M1095, a genome-scale metabolic model of Staphylococcus aureus M1095, version 2.01. It holds 5 reactions and 4 genes.

reaction | equation | compartment | EC | gene rule | PMID
r0318i: Propanoate:CoA ligase (AMP-forming) irreversible | ATP + proton + Propionate → Propinol adenylate + Diphosphate | cytosol | - | U5Q_RS13145 | -
r0220: Propinol Adenylate:Coa Ligase (AMP-Forming) Ec:6.2.1.17 Ec:6.2.1.1 | Propinol adenylate + Coenzyme A ⇌ AMP + proton + Propanoyl-CoA | cytosol | 6.2.1.17 | U5Q_RS13145 | -
r0339: ATP:(R)-Glycerate 3-Phosphotransferase Ec:2.7.1.31 | ATP + D-glycerate → 3-Phospho-D-glycerate + ADP + proton | cytosol | 2.7.1.31 | U5Q_RS07755 or U5Q_RS16675 | -
r0422: Isocitrate:NADP+ Oxidoreductase (Decarboxylating) Ec:1.1.1.42 | Isocitrate + Nicotinamide adenine dinucleotide phosphate ⇌ oxalatosuccinate(3-) + proton + Nicotinamide adenine dinucleotide phosphate - reduced | cytosol | 1.1.1.42 | U5Q_RS12955 | -
r0082: Oxalosuccinate:NADP+ Oxidoreductase (Decarboxylating) Ec:1.1.1.42 | oxalatosuccinate(3-) + proton → 2-Oxoglutarate + Carbon dioxide | cytosol | 1.1.1.42 | U5Q_RS12955 | -

Genes: U5Q_RS12955, U5Q_RS13145, U5Q_RS07755, U5Q_RS16675